EXC-STARCH-N27 in an organism or community that the file does not name
Subsystem of ccme_p (ZOROLOLO/Chroococcidiopsis_GEM), a genome-scale metabolic model of an organism or community that the file does not name. It holds 8 reactions and 11 genes.

1. ATP phosphohydrolase (protein-secreting), EC 7.1.2.2
   H2O + ATP -> Phosphate + H+ + ADP  (cytosol)
   Genes: NZ_CP083761_1_2578 or NZ_CP083761_1_113 or NZ_CP083761_1_1180 or NZ_CP083761_1_1711 or NZ_CP083761_1_3584 or NZ_CP083761_1_4726 or NZ_CP083761_1_5313 or NZ_CP083761_1_59 or NZ_CP083761_1_970
   KEGG R00086; MetaNetX MNXR96131

2. ATP phosphohydrolase (disaccharide-importing), EC 7.5.2.2
   H2O [cytosol] + ATP [cytosol] + Amylotriose [extracellular space] -> Phosphate [cytosol] + H+ [cytosol] + ADP [cytosol] + Amylotriose [cytosol]
   Genes: NZ_CP083761_1_113 or NZ_CP083761_1_1180 or NZ_CP083761_1_3584 or NZ_CP083761_1_4726 or NZ_CP083761_1_59 or NZ_CP083761_1_970
   MetaNetX MNXR101358

3. alpha-amylase, EC 3.2.1.1
   Starch <-> Dextrin  (cytosol)
   Genes: NZ_CP083761_1_1179 or NZ_CP083761_1_2192

4. alpha or beta glcosidase (acting on maltotridecaose), EC 3.2.1.1
   Maltotridecaose-e0 + 6 H2O -> D-Glucose + 6 Maltose  (extracellular space)
   Genes: NZ_CP083761_1_1179 or NZ_CP083761_1_2192

5. Maltose-ABC transport, EC 3.6.3.18, 3.6.3.19, 3.A.1.1.-
   H2O [cytosol] + ATP [cytosol] + Maltose [extracellular space] -> Phosphate [cytosol] + H+ [cytosol] + Maltose [cytosol] + ADP [cytosol]
   Genes: NZ_CP083761_1_113 or NZ_CP083761_1_1180 or NZ_CP083761_1_3584 or NZ_CP083761_1_4726 or NZ_CP083761_1_59 or NZ_CP083761_1_970
   MetaNetX MNXR101362

6. alpha or beta glcosidase (acting on maltooctaose), EC 3.2.1.1
   3 H2O + Maltooctaose-e0 -> 4 Maltose  (extracellular space)
   Genes: NZ_CP083761_1_1179 or NZ_CP083761_1_2192

7. alpha or beta glcosidase (acting on maltohexose), EC 3.2.1.1
   2 H2O + Maltohexaose-e0 -> 3 Maltose  (extracellular space)
   Genes: NZ_CP083761_1_1179 or NZ_CP083761_1_2192

8. alpha or beta glcosidase (acting on maltoundecaose), EC 3.2.1.1
   5 H2O + Maltoundecaose-e0 -> D-Glucose + 5 Maltose  (extracellular space)
   Genes: NZ_CP083761_1_1179 or NZ_CP083761_1_2192